Fischerella-sp-NIES-3754 (paromita98/RECONSTRUCTION-OF-GENOME-SCALE-METABOLIC-MODEL): L-tryptophan degradation V (side chain pathway)
Organism: an organism or community that the file does not name
46 reactions and 8 genes.

1. Ethanol:NAD+ oxidoreductase, EC 1.1.1.1
   NAD + Ethanol <=> H+ + NADH + Acetaldehyde  (cytosol)

2. Acetaldehyde:NAD+ oxidoreductase, EC 1.2.1.3, 1.1.1.70
   H2O + NAD + Acetaldehyde => 2 H+ + NADH + Acetate  (cytosol)
   Genes: NZ_AP017305_1_109127_107772 or NZ_AP017305_1_1502088_1500733 or NZ_AP017305_1_2874649_2876100 or NZ_AP017305_1_5547849_5546341 or NZ_AP017305_1_5583298_5581862

3. Acetaldehyde:NADP+ oxidoreductase, EC 1.2.1.5
   H2O + NADP + Acetaldehyde => 2 H+ + NADPH + Acetate  (cytosol)
   Genes: NZ_AP017305_1_5583298_5581862

4. 3-aminopropanal:NAD+ oxidoreductase, EC 1.2.1.3, 1.1.1.70
   2 H+ + NADH + beta-Alanine <=> H2O + NAD + 3-Aminopropanal  (cytosol)
   Genes: NZ_AP017305_1_109127_107772 or NZ_AP017305_1_1502088_1500733 or NZ_AP017305_1_2874649_2876100 or NZ_AP017305_1_5547849_5546341 or NZ_AP017305_1_5583298_5581862

5. Glycerol:NAD+ oxidoreductase, EC 1.1.1.1
   NAD + Glycerol <=> H+ + NADH + D-Glyceraldehyde  (cytosol)

6. Retinol:NAD+ oxidoreductase, EC 1.1.1.1
   NAD + Retinol <=> H+ + NADH + Retinal  (cytosol)

7. Propane-1,3-diol:NAD+ 1-oxidoreductase, EC 1.1.1.1
   H+ + NADH + Propanal <=> NAD + Optal  (cytosol)

8. Phenylethylalcohol:NAD+ oxidoreductase, EC 1.1.1.1
   NAD + 2-phenylethanol <=> H+ + NADH + alpha-Tolualdehyde  (cytosol)

9. Phenylacetaldehyde:NAD+ oxidoreductase, EC 1.2.1.39
   H2O + NAD + alpha-Tolualdehyde <=> H+ + NADH + PACT  (cytosol)
   Genes: NZ_AP017305_1_109127_107763 or NZ_AP017305_1_5547849_5546341 or NZ_AP017305_1_5583292_5581853

10. Aldehyde:NADP+ oxidoreductase, EC 1.2.1.5
   H2O + NADP + alpha-Tolualdehyde <=> H+ + NADPH + PACT  (cytosol)
   Genes: NZ_AP017305_1_109127_107766 or NZ_AP017305_1_5547849_5546341 or NZ_AP017305_1_5583298_5581862

11. 3,4-Dihydroxyphenylacetaldehyde:NAD+ oxidoreductase, EC 1.2.1.3, 1.1.1.70
   H2O + NAD + Protocatechuatealdehyde <=> 2 H+ + NADH + Homoprotocatechuate  (cytosol)
   Genes: NZ_AP017305_1_109127_107772 or NZ_AP017305_1_1502088_1500733 or NZ_AP017305_1_2874649_2876100 or NZ_AP017305_1_5547849_5546341 or NZ_AP017305_1_5583292_5581853

12. 3,4-Dihydroxyphenylacetaldehyde:NADP+ oxidoreductase, EC 1.2.1.5
   H2O + NADP + Protocatechuatealdehyde <=> 2 H+ + NADPH + Homoprotocatechuate  (cytosol)
   Genes: NZ_AP017305_1_109127_107766 or NZ_AP017305_1_5547849_5546341 or NZ_AP017305_1_5583298_5581862

13. 4-Hydroxyphenylethanol:NAD+ oxidoreductase, EC 1.1.1.1
   NAD + Tyrosol <=> H+ + NADH + 4-Hydroxyphenylacetaldehyde  (cytosol)

14. 4-Hydroxyphenylacetaldehyde:NAD+ oxidoreductase, EC 1.2.1.53
   H2O + NAD + 4-Hydroxyphenylacetaldehyde <=> 2 H+ + NADH + 4-Hydroxyphenylacetate  (cytosol)
   Genes: NZ_AP017305_1_109127_107763 or NZ_AP017305_1_5583292_5581853

15. 4-Hydroxyphenylacetaldehyde:NADP+ oxidoreductase, EC 1.2.1.5
   H2O + NADP + 4-Hydroxyphenylacetaldehyde <=> 2 H+ + NADPH + 4-Hydroxyphenylacetate  (cytosol)
   Genes: NZ_AP017305_1_109127_107766 or NZ_AP017305_1_5547849_5546341 or NZ_AP017305_1_5583298_5581862

16. rxn03282, EC 1.1.1.1
   NAD + 5beta-Cholestane-3alpha,7alpha,26-triol <=> H+ + NADH + 3alpha,7alpha-Dihydroxy-5beta-cholestan-26-al  (cytosol)

17. 3,4-Dihydroxyphenylethyleneglycol:NAD+ oxidoreductase, EC 1.1.1.1
   NAD + 3,4-Dihydroxyphenylethyleneglycol <=> H+ + NADH + 3,4-Dihydroxymandelaldehyde  (cytosol)

18. 3,4-Dihydroxymandelaldehyde:NAD+ oxidoreductase, EC 1.2.1.3, 1.1.1.70
   H2O + NAD + 3,4-Dihydroxymandelaldehyde <=> 2 H+ + NADH + Dihydroxymandelic acid  (cytosol)
   Genes: NZ_AP017305_1_109127_107772 or NZ_AP017305_1_1502088_1500733 or NZ_AP017305_1_2874649_2876100 or NZ_AP017305_1_5547849_5546341 or NZ_AP017305_1_5583298_5581862

19. 3,4-Dihydroxymandelaldehyde:NADP+ oxidoreductase, EC 1.2.1.5
   H2O + NADP + 3,4-Dihydroxymandelaldehyde <=> 2 H+ + NADPH + Dihydroxymandelic acid  (cytosol)
   Genes: NZ_AP017305_1_109127_107766 or NZ_AP017305_1_5547849_5546341 or NZ_AP017305_1_5583298_5581862

20. 3-Methoxy-4-hydroxyphenylacetaldehyde:NAD+ oxidoreductase, EC 1.2.1.5
   H2O + NAD + 3-Methoxy-4-hydroxyphenylacetaldehyde <=> 2 H+ + NADH + Homovanillate  (cytosol)
   Genes: NZ_AP017305_1_109127_107766 or NZ_AP017305_1_5547849_5546341 or NZ_AP017305_1_5583298_5581862

21. 3-Methoxy-4-hydroxyphenylacetaldehyde:NADP+ oxidoreductase, EC 1.2.1.5
   H2O + NADP + 3-Methoxy-4-hydroxyphenylacetaldehyde <=> 2 H+ + NADPH + Homovanillate  (cytosol)
   Genes: NZ_AP017305_1_109127_107766 or NZ_AP017305_1_5547849_5546341 or NZ_AP017305_1_5583298_5581862

22. 3-Methoxy-4-hydroxyphenylglycolaldehyde:NAD+ oxidoreductase, EC 1.2.1.3, 1.1.1.70
   H2O + NAD + 3-Methoxy-4-hydroxyphenylglycolaldehyde <=> 2 H+ + NADH + Vanillylmandelic acid  (cytosol)
   Genes: NZ_AP017305_1_109127_107772 or NZ_AP017305_1_1502088_1500733 or NZ_AP017305_1_2874649_2876100 or NZ_AP017305_1_5547849_5546341 or NZ_AP017305_1_5583298_5581862

23. 3-Methoxy-4-hydroxyphenylglycolaldehyde:NADP+ oxidoreductase, EC 1.2.1.5
   H2O + NADP + 3-Methoxy-4-hydroxyphenylglycolaldehyde <=> 2 H+ + NADPH + Vanillylmandelic acid  (cytosol)
   Genes: NZ_AP017305_1_109127_107766 or NZ_AP017305_1_5547849_5546341 or NZ_AP017305_1_5583298_5581862

24. 3-Methylimidazole acetaldehyde:NAD+ oxidoreductase, EC 1.2.1.5
   H2O + NAD + Methylimidazoleacetaldehyde <=> 2 H+ + NADH + Methylimidazoleacetate  (cytosol)
   Genes: NZ_AP017305_1_109127_107766 or NZ_AP017305_1_5547849_5546341 or NZ_AP017305_1_5583298_5581862

25. 3-Methylbutanol:NAD(P) oxidoreductase, EC 1.1.1.1
   NAD + Isoamyl alcohol <=> H+ + NADH + 3-Methylbutanal  (cytosol)

26. 1-hydroxymethylnaphthalene:NAD+ oxidoreductase, EC 1.1.1.1
   NAD + 1-Naphthalenemethanol <=> H+ + NADH + 1-Naphthaldehyde  (cytosol)

27. (2-naphthyl)methanol:NAD+ oxidoreductase, EC 1.1.1.1
   NAD + (2-Naphthyl)methanol <=> H+ + NADH + 2-Naphthaldehyde  (cytosol)

28. Chloral:NAD(P)+ oxidoreductase, EC 1.2.1.5
   NAD + Chloral hydrate => 2 H+ + NADH + Trichloroacetate  (cytosol)
   Genes: NZ_AP017305_1_109127_107766 or NZ_AP017305_1_5547849_5546341 or NZ_AP017305_1_5583298_5581862

29. Trichloroethanol:NAD+ oxidoreductase, EC 1.1.1.1
   H+ + NADH + Chloral hydrate => H2O + NAD + Trichloroethanol  (cytosol)

30. aldehyde dehydrogenase [NAD(P)+], EC 1.2.1.5
   H2O + NAD + Butanal => 2 H+ + NADH + Butyrate  (cytosol)
   Genes: NZ_AP017305_1_109127_107766 or NZ_AP017305_1_5547849_5546341 or NZ_AP017305_1_5583298_5581862

31. aldehyde dehydrogenase (indole-3-acetaldehyde, NADP), mitochondrial, EC 1.2.1.5
   H2O + NADP + Indoleacetaldehyde <=> 2 H+ + NADPH + Indoleacetate  (cytosol)
   Genes: NZ_AP017305_1_109127_107766 or NZ_AP017305_1_5547849_5546341 or NZ_AP017305_1_5583298_5581862

32. aldehyde dehydrogenase [NAD(P)+], EC 1.2.1.5
   H2O + NAD + Decanal <=> 2 H+ + NADH + Decanoate  (cytosol)
   Genes: NZ_AP017305_1_109127_107766 or NZ_AP017305_1_5547849_5546341 or NZ_AP017305_1_5583298_5581862

33. aldehyde dehydrogenase [NAD(P)+], EC 1.2.1.5
   H2O + NAD + Dodecanal <=> 2 H+ + NADH + ddca  (cytosol)
   Genes: NZ_AP017305_1_109127_107766 or NZ_AP017305_1_5547849_5546341 or NZ_AP017305_1_5583298_5581862

34. aldehyde dehydrogenase [NAD(P)+], EC 1.2.1.5
   H2O + NAD + tetradecanal <=> 2 H+ + NADH + Myristic acid  (cytosol)
   Genes: NZ_AP017305_1_109127_107766 or NZ_AP017305_1_5547849_5546341 or NZ_AP017305_1_5583298_5581862

35. aldehyde dehydrogenase [NAD(P)+], EC 1.2.1.5
   H2O + NAD + pentanal <=> 2 H+ + NADH + Valerate  (cytosol)
   Genes: NZ_AP017305_1_109127_107766 or NZ_AP017305_1_5547849_5546341 or NZ_AP017305_1_5583298_5581862

36. aldehyde dehydrogenase [NAD(P)+], EC 1.2.1.5
   H2O + NAD + hexanal <=> 2 H+ + NADH + Hexanoate  (cytosol)
   Genes: NZ_AP017305_1_109127_107766 or NZ_AP017305_1_5547849_5546341 or NZ_AP017305_1_5583298_5581862

37. aldehyde dehydrogenase [NAD(P)+], EC 1.2.1.5
   H2O + NAD + Heptanal <=> 2 H+ + NADH + HPA  (cytosol)
   Genes: NZ_AP017305_1_109127_107766 or NZ_AP017305_1_5547849_5546341 or NZ_AP017305_1_5583298_5581862

38. aldehyde dehydrogenase [NAD(P)+], EC 1.2.1.5
   H2O + NAD + nonanal <=> 2 H+ + NADH + Nonanoate  (cytosol)
   Genes: NZ_AP017305_1_109127_107766 or NZ_AP017305_1_5547849_5546341 or NZ_AP017305_1_5583298_5581862

39. alcophosphamide:NAD+ oxidoreductase, EC 1.1.1.1
   H+ + NADH + Aldophosphamide <=> NAD + Alcophosphamide  (cytosol)

40. carboxyphosphamide:NAD+ oxidoreductase, EC 1.2.1.5
   H2O + NAD + Aldophosphamide <=> 2 H+ + NADH + Carboxyphosphamide  (cytosol)
   Genes: NZ_AP017305_1_109127_107766 or NZ_AP017305_1_5547849_5546341 or NZ_AP017305_1_5583298_5581862

41. carboxyphosphamide:NADP+ oxidoreductase, EC 1.2.1.5
   H2O + NADP + Aldophosphamide <=> 2 H+ + NADPH + Carboxyphosphamide  (cytosol)
   Genes: NZ_AP017305_1_109127_107766 or NZ_AP017305_1_5547849_5546341 or NZ_AP017305_1_5583298_5581862

42. 2-phenyl-1,3-propanediol monocarbamate:NAD+ oxidoreductase, EC 1.1.1.1
   NAD + 2-Phenyl-1,3-propanediol monocarbamate <=> H+ + NADH + 3-Carbamoyl-2-phenylpropionaldehyde  (cytosol)

43. 3-carbamoyl-2-phenylpropionaldehyde:NAD+ oxidoreductase, EC 1.2.1.5
   H2O + NAD + 3-Carbamoyl-2-phenylpropionaldehyde <=> 2 H+ + NADH + 3-Carbamoyl-2-phenylpropionic acid  (cytosol)
   Genes: NZ_AP017305_1_109127_107766 or NZ_AP017305_1_5547849_5546341 or NZ_AP017305_1_5583298_5581862

44. 4-hydroxy-5-phenyltetrahydro-1,3-oxazin-2-one:NAD+ oxidoreductase, EC 1.1.1.1
   NAD + 4-Hydroxy-5-phenyltetrahydro-1,3-oxazin-2-one <=> H+ + NADH + 5-Phenyl-1,3-oxazinane-2,4-dione  (cytosol)

45. trans-3-Chloro-2-propene-1-ol:NAD+ oxidoreductase, EC 1.1.1.1
   NAD + trans-3-Chloro-2-propene-1-ol <=> H+ + NADH + 3-Chloroallyl aldehyde  (cytosol)

46. cis-3-Chloro-2-propene-1-ol:NAD+ oxidoreductase, EC 1.1.1.1
   NAD + cis-3-Chloro-2-propene-1-ol <=> H+ + NADH + cis-3-Chloroallyl aldehyde  (cytosol)

Genes: NZ_AP017305_1_109127_107772, NZ_AP017305_1_1502088_1500733, NZ_AP017305_1_2874649_2876100, NZ_AP017305_1_5547849_5546341, NZ_AP017305_1_5583298_5581862, NZ_AP017305_1_109127_107763, NZ_AP017305_1_5583292_5581853, NZ_AP017305_1_109127_107766